Cardiolipin Biosynthesis CL(13:0/i-13:0/a-15:0/i-19:0) (SMP0271574)

Organism: Mus musculus
Category: Metabolite Pathway / Metabolic

Summary:
Cardiolipin (CL) is an important component of the inner mitochondrial membrane where it constitutes about 20% of the total lipid composition. It is essential for the optimal function of numerous enzymes that are involved in mitochondrial energy metabolism (Wikipedia). Cardiolipin biosynthesis occurs mainly in the mitochondria, but there also exists an alternative synthesis route for CDP-diacylglycerol that takes place in the endoplasmic reticulum. This second route may supplement this pathway. All membrane-localized enzymes are coloured dark green in the image. First, dihydroxyacetone phosphate (or glycerone phosphate) from glycolysis is used by the cytosolic enzyme glycerol-3-phosphate dehydrogenase [NAD(+)] to synthesize sn-glycerol 3-phosphate. Second, the mitochondrial outer membrane enzyme glycerol-3-phosphate acyltransferase esterifies an acyl-group to the sn-1 position of sn-glycerol 3-phosphate to form 1-acyl-sn-glycerol 3-phosphate (lysophosphatidic acid or LPA). Third, the enzyme 1-acyl-sn-glycerol-3-phosphate acyltransferase converts LPA into phosphatidic acid (PA or 1,2-diacyl-sn-glycerol 3-phosphate) by esterifying an acyl-group to the sn-2 position of the glycerol backbone. PA is then transferred to the inner mitochondrial membrane to continue cardiolipin synthesis. Fourth, magnesium-dependent phosphatidate cytidylyltransferase catalyzes the conversion of PA into CDP-diacylglycerol. Fifth, CDP-diacylglycerol--glycerol-3-phosphate 3-phosphatidyltransferase synthesizes phosphatidylglycerophosphate (PGP). Sixth, phosphatidylglycerophosphatase and protein-tyrosine phosphatase dephosphorylates PGP to form phosphatidylglycerol (PG). Last, cardiolipin synthase catalyzes the synthesis of cardiolipin by transferring a phosphatidyl group from a second CDP-diacylglycerol to PG. It requires a divalent metal cation cofactor.

References:
PMID 3027100, PMID 3755721, PMID 3015943, PMID 1721057, PMID 16682971, PMID 16141072